One subsystem of faecalibacterium_taiwanense (brovolia/bacmodel), a genome-scale metabolic model of Faecalibacterium taiwanense: 6 reactions and 3 genes.

1. L-Glutamine amidohydrolase, EC 3.5.1.38, 3.5.1.1
   H2O + L-Glutamine -> L-Glutamate + NH3  (cytosol)
   Genes: scaffold1_size448814_133 or scaffold4_size319973_175

2. L-Asparagine amidohydrolase, EC 3.5.1.38, 3.5.1.1
   H2O + L-Asparagine -> NH3 + L-Aspartate  (cytosol)
   Genes: scaffold1_size448814_133 or scaffold4_size319973_175

3. L-Aspartate ammonia-lyase, EC 3.5.1.38, 3.5.1.1
   L-Aspartate -> NH3 + Fumarate  (cytosol)
   Genes: scaffold1_size448814_133 or scaffold4_size319973_175

4. L-Aspartate:tRNAAsn ligase (AMP-forming), EC 6.1.1.23
   ATP + L-Aspartate + tRNA(Asn) -> PPi + H+ + AMP + Asp-tRNA(Asn)  (cytosol)
   Genes: scaffold2_size492260_397

5. L-Aspartate:tRNA(Asp) ligase (AMP-forming), EC 6.1.1.23
   ATP + L-Aspartate + tRNA(Asp) <-> PPi + H+ + AMP + L-Aspartyl-tRNA(Asp)  (cytosol)
   Genes: scaffold2_size492260_397

6. D-Glutamine amidohydrolase, EC 3.5.1.38, 3.5.1.1
   H2O + D-Glutamine -> NH3 + D-Glutamate  (cytosol)
   Genes: scaffold1_size448814_133 or scaffold4_size319973_175

Genes: scaffold1_size448814_133, scaffold4_size319973_175, scaffold2_size492260_397

Subsystem: L-asparagine biosynthesis III (tRNA-dependent)